Pathway: Tryptophan metabolism - Prochlorococcus marinus MIT 9301
KEGG pathway pmg00380
Organism: Prochlorococcus marinus MIT 9301 (Prokaryotes > Bacteria > Cyanobacteriota > Prochlorococcus)
Projected from a reference pathway through KEGG orthologs, so not all of it need apply to this organism.
Class: Metabolism > Amino acid metabolism

[Reactions]
* Indole-3-acetaldehyde => Indole-3-acetate. Indole-3-acetaldehyde + NAD+ + H2O <=> Indole-3-acetate + NADH + H+ (R02678, EC 1.2.1.3). Catalysed by aldehyde dehydrogenase (NAD+): P9301_03581.
* 3-Indoleacetonitrile => Indole-3-acetate. 3-Indoleacetonitrile + 2 H2O <=> Indole-3-acetate + Ammonia (R03093, EC 3.5.5.1). Catalysed by nitrilase: P9301_13131.
* 2-Oxoadipate => Glutaryl-CoA. 2-Oxoadipate + CoA + NAD+ <=> Glutaryl-CoA + CO2 + NADH + H+ (R01933, EC 1.2.1.-). Catalysed by dihydrolipoyl dehydrogenase: lpd (P9301_14831).
* 5-Hydroxyindoleacetaldehyde => 5-Hydroxyindoleacetate. 5-Hydroxyindoleacetaldehyde + NAD+ + H2O <=> 5-Hydroxyindoleacetate + H+ + NADH (R04903, EC 1.2.1.3). Catalysed by aldehyde dehydrogenase (NAD+): P9301_03581.
